pst_feeder (gregmedlock/psy_recon): Transport
Organism: an organism or community that the file does not name
14 reactions and 13 genes.
The model file names no subsystems; reactions are grouped by the subsystem or pathway that their identifiers have in BiGG, VMH, KEGG or MetaCyc, so a group may be only a fragment of its pathway.

1. trehalose transport via PEP:Pyr PTS (rxn02005_c)
   TRHL [extracellular space] + Phosphoenolpyruvate [cytosol] <-> Trehalose 6-phosphate [cytosol] + Pyruvate [cytosol]
   Genes: unknown gene and PSPTO_0954 and unknown genes

2. D-glucose transport via PEP:Pyr PTS (rxn05226_c)
   D-Glucose [extracellular space] + Phosphoenolpyruvate [cytosol] <-> D-glucose-6-phosphate [cytosol] + Pyruvate [cytosol]
   Genes: PSPTO_0954

3. N-Acetyl-D-glucosamine transport via PEP:Pyr PTS (rxn05485_c)
   N-Acetyl-D-glucosamine [extracellular space] + Phosphoenolpyruvate [cytosol] <-> N-Acetyl-D-glucosamine 6-phosphate [cytosol] + Pyruvate [cytosol]
   Genes: PSPTO_0954 and unknown gene

4. D-fructose transport via PEP:Pyr PTS (rxn05560_c)
   D-Fructose [extracellular space] + Phosphoenolpyruvate [cytosol] <-> Pyruvate [cytosol] + D-fructose-1-phosphate [cytosol]
   Genes: PSPTO_0954 and PSPTO_0956

5. maltose transport via PEP:Pyr PTS (rxn05607_c)
   Maltose [extracellular space] + Phosphoenolpyruvate [cytosol] <-> maltose-6-phosphate [cytosol] + Pyruvate [cytosol]
   Genes: PSPTO_0890

6. D-mannose transport via PEP:Pyr PTS (rxn05610_c)
   D-Mannose [extracellular space] + Phosphoenolpyruvate [cytosol] <-> D-mannose-6-phosphate [cytosol] + Pyruvate [cytosol]
   Genes: unknown genes and PSPTO_0954 and unknown genes

7. mannitol transport via PEP:Pyr PTS (rxn05617_c)
   D-Mannitol [extracellular space] + Phosphoenolpyruvate [cytosol] <-> D-mannitol-1-phosphate [cytosol] + Pyruvate [cytosol]
   Genes: unknown gene and PSPTO_0954 and unknown genes

8. sucrose transport via PEP:Pyr PTS (rxn05655_c)
   Sucrose [extracellular space] + Phosphoenolpyruvate [cytosol] <-> 6-Phosphosucrose [cytosol] + Pyruvate [cytosol]
   Genes: PSPTO_0890

9. ATP phosphohydrolase (polar-amino-acid-importing) (rxn05155_c), EC 3.6.3.21, 7.4.2.1
   L-Glutamine [extracellular space] + H2O [cytosol] + ATP [cytosol] -> ADP [cytosol] + Phosphate [cytosol] + L-Glutamine [cytosol] + H+ [cytosol]
   Genes: PSPTO_3009

10. ATP phosphohydrolase (polar-amino-acid-importing) (rxn05164_c), EC 3.6.3.21
   L-Histidine [extracellular space] + H2O [cytosol] + ATP [cytosol] -> ADP [cytosol] + Phosphate [cytosol] + H+ [cytosol] + L-Histidine [cytosol]
   Genes: PSPTO_5358 and PSPTO_5359 and PSPTO_5360 and PSPTO_5357

11. Na+/Proline-L symporter (rxn05221_c)
   L-Proline [extracellular space] + Na+ [extracellular space] <-> Na+ [cytosol] + L-Proline [cytosol]
   Genes: PSPTO_5016

12. Proline-specific permease (rxn05564_c)
   H+ [extracellular space] + GABA [extracellular space] <-> H+ [cytosol] + GABA [cytosol]
   Genes: PSPTO_5356

13. D-glucuronate transport via proton symport, reversible (rxn05574_c), EC 2.A.1.14.-
   Glucuronate [extracellular space] + H+ [extracellular space] <-> Glucuronate [cytosol] + H+ [cytosol]
   Genes: PSPTO_2345

14. Maltose permease MAL31 (rxn05605_c), EC 2.A.56.-.-
   L-Malate [extracellular space] + H+ [extracellular space] <-> H+ [cytosol] + L-Malate [cytosol]
   Genes: PSPTO_4063 or PSPTO_1682